A KEGG organism pathway
Organism: Brachybacterium sp. NBEC-018 (Prokaryotes > Bacteria > Actinomycetota > Brachybacterium)
The steps and any description are KEGG's general ones. This genome's genes are matched to them by orthology.
Only part of this genome's gene assignments is listed here.

## Reactions
  UDP-glucose => UDP-6-sulfoquinovose. UDP-glucose + Sulfite <=> UDP-6-sulfoquinovose + H2O (R05775, EC 3.13.1.1). Catalysed by UDP-sulfoquinovose synthase: NLU66_06090.
  sn-Glycerol 3-phosphate => Glycerol. sn-Glycerol 3-phosphate + H2O <=> Glycerol + Orthophosphate (R00841, EC 3.1.3.21). Catalysed by glycerol-1-phosphatase: NLU66_13200.
  Glycerol => sn-Glycerol 3-phosphate. ATP + Glycerol <=> ADP + sn-Glycerol 3-phosphate (R00847, EC 2.7.1.30). Catalysed by glycerol kinase: glpK (NLU66_01570).
  Digalactosyl-diacylglycerol => 1,2-Diacyl-3-beta-D-galactosyl-sn-glycerol. Digalactosyl-diacylglycerol + H2O <=> 1,2-Diacyl-3-beta-D-galactosyl-sn-glycerol + D-Galactose (R04470, EC 3.2.1.22). Catalysed by alpha-galactosidase: NLU66_00560.
  1,2-Diacyl-sn-glycerol => 1,2-Diacyl-3-alpha-D-glucosyl-sn-glycerol. UDP-glucose + 1,2-Diacyl-sn-glycerol <=> UDP + 1,2-Diacyl-3-alpha-D-glucosyl-sn-glycerol (R10850, EC 2.4.1.337). Catalysed by 1,2-diacylglycerol 3-alpha-glucosyltransferase: NLU66_14070.
  Glycerone => Glycerone phosphate. Phosphoenolpyruvate + Glycerone <=> Pyruvate + Glycerone phosphate (R01012, EC 2.7.1.121). Catalysed by phosphoenolpyruvate---glycerone phosphotransferase subunit DhaK: dhaK (NLU66_04135); phosphoenolpyruvate---glycerone phosphotransferase subunit DhaL: dhaL (NLU66_04130).
  D-Glyceraldehyde <=> D-Glycerate. D-Glyceraldehyde + NAD+ + H2O <=> D-Glycerate + NADH + H+ (R01752, EC 1.2.1.3). Catalysed by aldehyde dehydrogenase (NAD+): NLU66_04445.

Name of this pathway: Glycerolipid metabolism - Brachybacterium sp. NBEC-018
KEGG pathway brha00561
Class: Metabolism > Lipid metabolism
